Arginine and proline metabolism in Desulfosporosinus orientis DSM 765
Subsystem of KBase model GCF_000235605.1, a genome-scale metabolic model of Desulfosporosinus orientis DSM 765. It holds 22 reactions and 21 genes.
The model file names no subsystems; reactions are grouped by the subsystem or pathway that their identifiers have in BiGG, VMH, KEGG or MetaCyc, so a group may be only a fragment of its pathway.

- H2O + L-Arginine => NH3 + Citrulline in the cytosol. L-Arginine iminohydrolase (EC 3.5.3.6), encoded by DESOR_RS19410.
- 2-Oxoglutarate + N-Acetylornithine <=> L-Glutamate + 2-Acetamido-5-oxopentanoate in the cytosol. N2-Acetyl-L-ornithine:2-oxoglutarate aminotransferase (EC 2.6.1.11), encoded by DESOR_RS01430.
- ATP + L-Glutamate <=> ADP + L-Glutamyl 5-phosphate in the cytosol. ATP:L-glutamate 5-phosphotransferase (EC 2.7.2.11), encoded by DESOR_RS17065.
- NADPH + H+ + L-Glutamyl 5-phosphate => NADP + Phosphate + L-Glutamate5-semialdehyde in the cytosol. L-glutamate-5-semialdehyde:NADP+ 5-oxidoreductase (phosphorylating) (EC 1.2.1.41), encoded by DESOR_RS17060.
- L-Glutamate5-semialdehyde => H2O + H+ + 1-Pyrroline-5-carboxylate in the cytosol. L-glutamate 5-semialdehyde dehydratase (spontaneous), no gene assigned.
- NADP + L-Proline <=> NADPH + 2 H+ + 1-Pyrroline-5-carboxylate in the cytosol. L-Proline:NADP+ 5-oxidoreductase (EC 1.5.1.2), encoded by DESOR_RS17070.
- NAD + L-Proline <=> NADH + 2 H+ + 1-Pyrroline-5-carboxylate in the cytosol. L-Proline:NAD+ 5-oxidoreductase (EC 1.5.1.2), encoded by DESOR_RS17070.
- H2O + NAD + L-Glutamate5-semialdehyde => NADH + L-Glutamate + 2 H+ in the cytosol. L-Glutamate 5-semialdehyde:NAD+ oxidoreductase (EC 1.2.1.88, 1.5.1.12), encoded by DESOR_RS19120.
- Acetyl-CoA + L-Glutamate => CoA + H+ + N-Acetyl-L-glutamate in the cytosol. Acetyl-CoA:L-glutamate N-acetyltransferase (EC 2.3.1.1), encoded by DESOR_RS16700 and DESOR_RS01420.
- L-Glutamate + N-Acetylornithine <=> Ornithine + N-Acetyl-L-glutamate in the cytosol. N2-Acetyl-L-ornithine:L-glutamate N-acetyltransferase (EC 2.3.1.35), encoded by DESOR_RS01420.
- Ornithine => NH3 + L-Proline in the cytosol. L-ornithine ammonia-lyase (cyclizing; L-proline-forming) (EC 4.3.1.12), encoded by DESOR_RS12930.
- H2O + N-Acetylornithine <=> Acetate + Ornithine in the cytosol. N2-Acetyl-L-ornithine amidohydrolase (EC 3.5.1.14, 3.5.1.16), encoded by DESOR_RS06720.
- Ornithine + Carbamoylphosphate => Phosphate + H+ + Citrulline in the cytosol. Carbamoyl-phosphate:L-ornithine carbamoyltransferase (EC 2.1.3.3), encoded by DESOR_RS06725 and DESOR_RS01455.
- Ornithine + H+ => CO2 + Putrescine in the cytosol. L-ornithine carboxy-lyase (putrescine-forming) (EC 4.1.1.17), no gene assigned.
- ATP + N-Acetyl-L-glutamate <=> ADP + n-acetylglutamyl-phosphate in the cytosol. ATP:N-acetyl-L-glutamate 5-phosphotransferase (EC 2.7.2.8), encoded by DESOR_RS01425.
- NADPH + H+ + n-acetylglutamyl-phosphate => NADP + Phosphate + 2-Acetamido-5-oxopentanoate in the cytosol. N-acetyl-L-glutamate-5-semialdehyde:NADP+ 5-oxidoreductase (phosphrylating) (EC 1.2.1.38), encoded by DESOR_RS01415.
- H2O + 4-Guanidinobutanamide => NH3 + 4-Guanidinobutanoate in the cytosol. 4-Guanidinobutanamide amidohydrolase (EC 3.5.1.4), encoded by DESOR_RS15935.
- L-Arginine + H+ => CO2 + Agmatine in the cytosol. L-arginine carboxy-lyase (agmatine-forming) (EC 4.1.1.19), encoded by DESOR_RS00680.
- H2O + Agmatine => NH3 + N-Carbamoylputrescine in the cytosol. Agmatine iminohydrolase (EC 3.5.3.12), encoded by DESOR_RS19290.
- H2O + L-Arginine => Ornithine + Urea in the cytosol. L-Arginine amidinohydrolase (EC 3.5.3.1), encoded by DESOR_RS01395.
- H2O + NADP + 4-Aminobutanal => NADPH + 2 H+ + GABA in the cytosol. 4-Aminobutyraldehyde:NAD+ oxidoreductase (EC 1.2.1.3), encoded by DESOR_RS05520 and DESOR_RS20700 and DESOR_RS14320.
- H2O + NAD + 4-Aminobutanal => NADH + 2 H+ + GABA in the cytosol. 4-aminobutanal:NAD+ 1-oxidoreductase (EC 1.2.1.-, 1.2.1.19, 1.2.1.3), encoded by DESOR_RS05520 and DESOR_RS20700 and DESOR_RS14320.